C_symbiosum (DriesClose/Validation-PaRMMoSaHN): catechol degradation to beta-ketoadipate
Organism: an organism or community that the file does not name
8 reactions and 1 gene.

1. 2,5-Dihydro-5-oxofuran-2-acetate lyase (decyclizing) (rxn02782_c0), EC 5.5.1.1
   Muconolactone ⇌ H+ + cis,cis-Muconate  (cytosol)
   Genes: NOEMGP_17180

2. muconate cycloisomerase (rxn12678_c0), EC 5.5.1.1
   H+ + cis,cis-Muconate ⇌ mucolactone  (cytosol)
   Genes: NOEMGP_17180

3. 2,5-Dihydro-5-oxofuran-2-acetate lyase (decyclizing) (rxn15641_c0), EC 5.5.1.1
   H+ + cis,cis-Muconate ⇌ (+)-Muconolactone  (cytosol)
   Genes: NOEMGP_17180

4. 2-Hydroxy-2-hydropyrone-4,6-dicarboxylate lyase (decyclizing) (rxn03097_c0), EC 5.5.1.1
   4-Carboxy-2-hydroxymuconate semialdehyde → 2-Hydroxy-2-hydropyrone-4,6-dicarboxylate  (cytosol)
   Genes: NOEMGP_17180

5. 4-Methylmuconolactone lyase (decyclizing) (rxn03612_c0), EC 5.5.1.7
   4-Methylmuconolactone ⇌ H+ + 3-Methyl-cis,cis-muconate  (cytosol)
   Genes: NOEMGP_17180

6. muconate cycloisomerase (rxn16091_c0), EC 5.5.1.1
   H+ + 3-Methyl-cis,cis-muconate ⇌ 3-Methylmuconolactone  (cytosol)
   Genes: NOEMGP_17180

7. rxn03691 (rxn03691_c0), EC 5.5.1.1
   H+ + 3-Chloro-cis,cis-muconate ⇌ CO2 + Cl- + Protoanemonin  (cytosol)
   Genes: NOEMGP_17180

8. 4-fluoromuconolactone lyase (decyclizing) (rxn07904_c0), EC 5.5.1.1
   H+ + 3-Fluoro-cis,cis-muconate ⇌ 4-Fluoromuconolactone  (cytosol)
   Genes: NOEMGP_17180